A KEGG organism pathway
Organism: Thalassotalea sp. HSM 43 (Prokaryotes > Bacteria > other Gammaproteobacteria > Thalassotalea)
Projected from a reference pathway through KEGG orthologs, so not all of it need apply to this organism.

[Reaction sequence 1 (genes listed for only part of it)]
1. Catechol => 2-Hydroxymuconate semialdehyde. Reaction R00816. No gene is listed for this step.
2. 2-Hydroxymuconate semialdehyde => 2-Hydroxymuconate. 2-Hydroxymuconate semialdehyde + NAD+ + H2O <=> 2-Hydroxymuconate + NADH + H+ (R02762, EC 1.2.1.85). Catalysed by aminomuconate-semialdehyde/2-hydroxymuconate-6-semialdehyde dehydrogenase: E2K93_11185.
3. 2-Hydroxymuconate => gamma-Oxalocrotonate. Reaction R03966. No gene is listed for this step.
4. gamma-Oxalocrotonate => 2-Hydroxy-2,4-pentadienoate. Reaction R02602. No gene is listed for this step.
5. 2-Hydroxy-2,4-pentadienoate => 4-Hydroxy-2-oxopentanoate. 2-Hydroxy-2,4-pentadienoate + H2O <=> 4-Hydroxy-2-oxopentanoate (R02601, EC 4.2.1.80). Catalysed by 2-oxopent-4-enoate/cis-2-oxohex-4-enoate hydratase: E2K93_11200.
6. 4-Hydroxy-2-oxopentanoate => Pyruvate + Acetaldehyde. Acetaldehyde + Pyruvate <=> 4-Hydroxy-2-oxopentanoate (R00750, EC 4.1.3.39). Catalysed by 4-hydroxy-2-oxovalerate/4-hydroxy-2-oxohexanoate aldolase: dmpG (E2K93_11210).
7. Acetaldehyde => Acetyl-CoA. Acetaldehyde + CoA + NAD+ <=> Acetyl-CoA + NADH + H+ (R00228, EC 1.2.1.10). Catalysed by acetaldehyde dehydrogenase / alcohol dehydrogenase: adhE (E2K93_02065); acetaldehyde/propanal dehydrogenase: E2K93_11205.
8. New starting compound: 4-Methylcatechol => 2-Hydroxy-5-methyl-cis,cis-muconic semialdehyde. Reaction R05295. No gene is listed for this step.
9. 2-Hydroxy-5-methyl-cis,cis-muconic semialdehyde => 2-Hydroxy-5-methyl-cis,cis-muconate. 2-Hydroxy-5-methyl-cis,cis-muconic semialdehyde + NAD+ + H2O <=> 2-Hydroxy-5-methyl-cis,cis-muconate + NADH + H+ (R05353, EC 1.2.1.85). Catalysed by aminomuconate-semialdehyde/2-hydroxymuconate-6-semialdehyde dehydrogenase: E2K93_11185.
10. 2-Hydroxy-5-methyl-cis,cis-muconate => 2-Oxo-5-methyl-cis-muconate. Reaction R05389. No gene is listed for this step.
11. 2-Oxo-5-methyl-cis-muconate => 2-Hydroxy-cis-hex-2,4-dienoate. Reaction R05374. No gene is listed for this step.
12. 2-Hydroxy-cis-hex-2,4-dienoate => 4-Hydroxy-2-oxohexanoic acid. 2-Hydroxy-cis-hex-2,4-dienoate + H2O <=> 4-Hydroxy-2-oxohexanoic acid (R05864, EC 4.2.1.132). Catalysed by 2-oxopent-4-enoate/cis-2-oxohex-4-enoate hydratase: E2K93_11200.
13. 4-Hydroxy-2-oxohexanoic acid => Pyruvate + Propanal. Propanal + Pyruvate <=> 4-Hydroxy-2-oxohexanoic acid (R05298, EC 4.1.3.43). Catalysed by 4-hydroxy-2-oxovalerate/4-hydroxy-2-oxohexanoate aldolase: dmpG.
14. Propanal => Propanoyl-CoA. Propanal + NAD+ + CoA <=> Propanoyl-CoA + NADH + H+ (R09097, EC 1.2.1.87). Catalysed by acetaldehyde/propanal dehydrogenase: E2K93_11205.

[Further reactions]
* trans-3-Hydroxycinnamate => trans-2,3-Dihydroxycinnamate. trans-3-Hydroxycinnamate + Oxygen + NADH + H+ <=> trans-2,3-Dihydroxycinnamate + H2O + NAD+ (R06787, EC 1.14.13.127). Catalysed by 3-(3-hydroxy-phenyl)propionate hydroxylase: E2K93_09020.
* 5-Carboxymethyl-2-hydroxymuconate <=> 5-Carboxy-2-oxohept-3-enedioate (R04379, EC 5.3.3.10). Catalysed by 5-carboxymethyl-2-hydroxymuconate isomerase: E2K93_11725.
* 3,4-Dihydroxybenzoate => 3-Carboxy-cis,cis-muconate. 3,4-Dihydroxybenzoate + Oxygen <=> 3-Carboxy-cis,cis-muconate (R01631, EC 1.13.11.3). Catalysed by protocatechuate 3,4-dioxygenase, beta subunit: E2K93_12920.
* Phenol => 4-Hydroxybenzoate. 4-Hydroxybenzoate <=> Phenol + CO2 (R01238, EC 4.1.1.61). Catalysed by flavin prenyltransferase: E2K93_05170.
* 3-(3-Hydroxyphenyl)propanoic acid => 3-(2,3-Dihydroxyphenyl)propanoate. 3-(3-Hydroxyphenyl)propanoic acid + Oxygen + NADH + H+ <=> 3-(2,3-Dihydroxyphenyl)propanoate + H2O + NAD+ (R06786, EC 1.14.13.127). Catalysed by 3-(3-hydroxy-phenyl)propionate hydroxylase: E2K93_09020.
* 1-Hydroxymethylnaphthalene => 1-Naphthaldehyde. 1-Hydroxymethylnaphthalene + NAD+ <=> 1-Naphthaldehyde + NADH + H+ (R06917, EC 1.1.1.1). Catalysed by S-(hydroxymethyl)glutathione dehydrogenase / alcohol dehydrogenase: E2K93_00230; acetaldehyde dehydrogenase / alcohol dehydrogenase: adhE; alcohol dehydrogenase: yiaY (E2K93_04515).
* (2-Naphthyl)methanol => 2-Naphthaldehyde. (2-Naphthyl)methanol + NAD+ <=> 2-Naphthaldehyde + NADH + H+ (R06927, EC 1.1.1.1). Catalysed by S-(hydroxymethyl)glutathione dehydrogenase / alcohol dehydrogenase: E2K93_00230; acetaldehyde dehydrogenase / alcohol dehydrogenase: adhE; alcohol dehydrogenase: yiaY.

This pathway is Degradation of aromatic compounds - Thalassotalea sp. HSM 43.
KEGG pathway tht01220
Class: Pathway map
